De Novo Triacylglycerol Biosynthesis TG(a-25:0/13:0/17:0) (SMP0038799, PW039703)

Organism: Homo sapiens
Category: Metabolic

Summary:
A triglyceride (TG, triacylglycerol, TAG, or triacylglyceride) is an ester derived from glycerol and three fatty acids. Triglycerides are the main constituents of body fat in humans and other animals, as well as vegetable fat. They are also present in the blood to enable the bidirectional transference of adipose fat and blood glucose from the liver, and are a major component of human skin oils. (Wikipedia) De novo biosynthesis of triglycerides is also known as the phosphatidic acid pathway, and it is mainly associated with the liver and adipose tissue. All membrane-localized enzymes are coloured dark green in the image. First, dihydroxyacetone phosphate (or glycerone phosphate) from glycolysis is used by the cytosolic enzyme glycerol-3-phosphate dehydrogenase [NAD(+)] to synthesize sn-glycerol 3-phosphate. Second, the mitochondrial outer membrane enzyme glycerol-3-phosphate acyltransferase esterifies an acyl-group to the sn-1 position of sn-glycerol 3-phosphate to form 1-acyl-sn-glycerol 3-phosphate (lysophosphatidic acid or LPA). The next three steps are localized to the endoplasmic reticulum membrane. The enzyme 1-acyl-sn-glycerol-3-phosphate acyltransferase converts LPA into phosphatidic acid (1,2-diacyl-sn-glycerol 3-phosphate) by esterifying an acyl-group to the sn-2 position of the glycerol backbone. Next, magnesium-dependent phosphatidate phosphatase catalyzes the conversion of phosphatidic acid into diacylglycerol. Last, the enzyme diacylglycerol O-acyltransferase synthesizes triacylglycerol from diacylglycerol and a fatty acyl-CoA.

Proteins:
Glycerol-3-phosphate acyltransferase 1, mitochondrial (GPAM, Q9HCL2); Glycerol-3-phosphate dehydrogenase [NAD(+)], cytoplasmic (GPD1, P21695); 1-acyl-sn-glycerol-3-phosphate acyltransferase alpha (AGPAT1, Q99943); Diacylglycerol O-acyltransferase 1 (DGAT1, O75907); Phosphatidate phosphatase LPIN1 (LPIN1, Q14693)

Metabolites:
Anteisopentacosanoyl-CoA; Coenzyme A; DG(a-25:0/13:0/0:0); Dihydroxyacetone phosphate; Glycerol 3-phosphate; Heptadecanoyl-CoA; Hydrogen Ion; LPA(a-25:0/0:0); NAD; NADH; PA(a-25:0/13:0); Phosphate; TG(a-25:0/13:0/17:0); Tridecanoyl-CoA; Water

Reactions:
1. NADH + Dihydroxyacetone phosphate + Hydrogen Ion => NAD + Glycerol 3-phosphate; catalyst: Glycerol-3-phosphate dehydrogenase [NAD(+)], cytoplasmic (GPD1)
2. Anteisopentacosanoyl-CoA + Glycerol 3-phosphate => Coenzyme A + LPA(a-25:0/0:0); catalyst: Glycerol-3-phosphate acyltransferase 1, mitochondrial (GPAM)
3. LPA(a-25:0/0:0) + Tridecanoyl-CoA => Coenzyme A + PA(a-25:0/13:0); catalyst: 1-acyl-sn-glycerol-3-phosphate acyltransferase alpha (AGPAT1)
4. PA(a-25:0/13:0) + Water => DG(a-25:0/13:0/0:0) + Phosphate; catalyst: Phosphatidate phosphatase LPIN1 (LPIN1)
5. Heptadecanoyl-CoA + DG(a-25:0/13:0/0:0) => TG(a-25:0/13:0/17:0) + Coenzyme A; catalyst: Diacylglycerol O-acyltransferase 1 (DGAT1)

Linked pathways:
Glycolysis via Dihydroxyacetone phosphate

References:
PMID 18238778, PMID 21873652, PMID 16214399, PMID 8944226, PMID 24549054, PMID 7772607, PMID 14702039, PMID 17974005